# Galactose metabolism - Campylobacter jejuni subsp. jejuni MTVDSCj20
KEGG pathway cjv00052
Organism: Campylobacter jejuni subsp. jejuni MTVDSCj20 (Prokaryotes > Bacteria > Campylobacterota > Campylobacter)
Projected from a reference pathway through KEGG orthologs, so not all of it need apply to this organism.
Class: Metabolism > Carbohydrate metabolism

UDP-Galf biosynthesis, UDP-Glc => UDP-Galf (module M01004, complete in this genome)
Step 1: UDP-glucose <=> UDP-alpha-D-galactose (R00291, EC 5.1.3.2). Catalysed by UDP-glucose 4-epimerase: gne (MTVDSCj20_1134), MTVDSCj20_1404.
Step 2: UDP-alpha-D-galactose <=> UDP-alpha-D-galactofuranose (R00505, EC 5.4.99.9). Catalysed by UDP-galactopyranose mutase: MTVDSCj20_1403.

Further reactions
D-Glucose 1-phosphate <=> UDP-glucose. UTP + D-Glucose 1-phosphate <=> Diphosphate + UDP-glucose (R00289, EC 2.7.7.9). Catalysed by UTP--glucose-1-phosphate uridylyltransferase: galU (MTVDSCj20_1496).
D-Glucose 1-phosphate <=> alpha-D-Glucose 6-phosphate (R00959, EC 5.4.2.2). Catalysed by phosphomannomutase / phosphoglucomutase: MTVDSCj20_1383.

Modules complete in this genome
UDP-Galf biosynthesis, UDP-Glc => UDP-Galf (M01004)
